Glycine, serine and threonine metabolism in Streptomyces albus
Subsystem of Streptomyces albus (jmcamza/biotech-strains-gems), a genome-scale metabolic model of Streptomyces albus. It holds 3 reactions and 3 genes.
The model file names no subsystems; reactions are grouped by the subsystem or pathway that their identifiers have in BiGG, VMH, KEGG or MetaCyc, so a group may be only a fragment of its pathway.

1. Betaine-aldehyde dehydrogenase (BETALDHx), EC 1.2.1.8
   Betaine aldehyde + H2O + NAD+ => Glycine betaine + 2 H+ + NADH  (cytosol)
   Genes: WP_040248467.1

2. L-cysteine (CYS), EC 4.2.1.22
   Hydrogen sulfide + L-Serine => L-Cysteine + H2O  (cytosol)
   Genes: WP_052482455.1

3. Glycine-cleavage complex (GCCa), EC 1.4.4.2
   Glycine + H+ + Lipoylprotein => CO2 + S Aminomethyldihydrolipoylprotein  (cytosol)
   Genes: WP_040258495.1

Genes: WP_040248467.1, WP_052482455.1, WP_040258495.1